Styrene degradation - Nonlabens sp. MIC269
KEGG pathway nom00643
Organism: Nonlabens sp. MIC269 (Prokaryotes > Bacteria > Bacteroidota > Nonlabens)
The steps and any description are KEGG's general ones. This genome's genes are matched to them by orthology.
Class: Metabolism > Xenobiotics biodegradation and metabolism

[Reactions]
Homogentisate => 4-Maleylacetoacetate. Homogentisate + Oxygen <=> 4-Maleylacetoacetate (R02519, EC 1.13.11.5). Catalysed by homogentisate 1,2-dioxygenase: AAT17_05915.
4-Fumarylacetoacetate => Fumarate + Acetoacetate. Acetoacetate + Fumarate <=> 4-Fumarylacetoacetate + H2O (R01364, EC 3.7.1.2). Catalysed by fumarylacetoacetase: AAT17_03260.
Acrylamide => Acrylic acid. Acrylic acid + Ammonia <=> Acrylamide + H2O (R05551, EC 3.5.1.4). Catalysed by amidase: AAT17_10455.
2-Phenylacetamide => Phenylacetic acid. 2-Phenylacetamide + H2O <=> Phenylacetic acid + Ammonia (R02540, EC 3.5.1.4). Catalysed by amidase: AAT17_10455.
Phenylacetonitrile => Phenylacetic acid. Phenylacetonitrile + 2 H2O <=> Phenylacetic acid + Ammonia (R07855, EC 3.5.5.1). Catalysed by nitrilase: AAT17_09100.
